reduced_model_S23 (LewisLabUCSD/iCHO3K): TRANSPORT, MITOCHONDRIAL (part 2 of 2)
Organism: an organism or community that the file does not name
325 reactions and 80 genes.

- succinate [cytosol] + isocitrate [mitochondrion] <=> succinate [mitochondrion] + isocitrate [cytosol]. Mitochondrial Carrier (MC) TCDB:2.A.29.7.2, encoded by Slc25a1.
- isocitrate [mitochondrion] + oxalate [cytosol] <=> isocitrate [cytosol] + oxalate [mitochondrion]. Mitochondrial Carrier (MC) TCDB:2.A.29.7.2, encoded by Slc25a1.
- H+ [cytosol] + 2-oxoglutarate [mitochondrion] + isocitrate [cytosol] => H+ [mitochondrion] + 2-oxoglutarate [cytosol] + isocitrate [mitochondrion]. Mitochondrial Carrier (MC) TCDB:2.A.29.7.2, encoded by Slc25a1.
- 2-oxoglutarate [cytosol] + phosphate [mitochondrion] <=> 2-oxoglutarate [mitochondrion] + phosphate [cytosol]. Mitochondrial Carrier (MC) TCDB:2.A.29.2.7, encoded by Slc25a10.
- H+ [cytosol] + 2-oxoglutarate [mitochondrion] + citrate [cytosol] => H+ [mitochondrion] + 2-oxoglutarate [cytosol] + citrate [mitochondrion]. Mitochondrial Carrier (MC) TCDB:2.A.29.7.2, encoded by Slc25a1.
- 2-oxoglutarate [mitochondrion] + reduced glutathione [cytosol] <=> 2-oxoglutarate [cytosol] + reduced glutathione [mitochondrion]. Mitochondrial Carrier (MC) TCDB:2.A.29.2.1, encoded by Slc25a11.
- reduced glutathione [cytosol] + phosphate [mitochondrion] <=> phosphate [cytosol] + reduced glutathione [mitochondrion]. Mitochondrial Carrier (MC) TCDB:2.A.29.2.7, encoded by Slc25a10.
- isocitrate [mitochondrion] + phosphoenolpyruvate [cytosol] <=> isocitrate [cytosol] + phosphoenolpyruvate [mitochondrion]. Mitochondrial Carrier (MC) TCDB:2.A.29.7.2, encoded by Slc25a1.
- H+ [cytosol] + succinate [mitochondrion] + isocitrate [cytosol] => H+ [mitochondrion] + succinate [cytosol] + isocitrate [mitochondrion]. Mitochondrial Carrier (MC) TCDB:2.A.29.7.2, encoded by Slc25a1.
- succinate [cytosol] + sulfite [mitochondrion] <=> succinate [mitochondrion] + sulfite [cytosol]. Mitochondrial Carrier (MC) TCDB:2.A.29.2.2, encoded by Slc25a10.
- sulfite [mitochondrion] + malonate; propanedioate [cytosol] <=> sulfite [cytosol] + malonate; propanedioate [mitochondrion]. Sulfite/malonoate carrier, mitochondrial, encoded by Slc25a10.
- phosphate [mitochondrion] + malonate; propanedioate [cytosol] <=> phosphate [cytosol] + malonate; propanedioate [mitochondrion]. Pi/malonoate carrier, mitochondrial, encoded by Slc25a10.
- sulfate [mitochondrion] + malonate; propanedioate [cytosol] <=> sulfate [cytosol] + malonate; propanedioate [mitochondrion]. Sulfate/malonoate carrier, mitochondrial, encoded by Slc25a10.
- H+ [cytosol] + succinate [mitochondrion] + citrate [cytosol] => H+ [mitochondrion] + succinate [cytosol] + citrate [mitochondrion]. Mitochondrial Carrier (MC) TCDB:2.A.29.7.2, encoded by Slc25a1.
- H+ [cytosol] + isocitrate [cytosol] + (s)-malate(2-) [mitochondrion] => H+ [mitochondrion] + isocitrate [mitochondrion] + (s)-malate(2-) [cytosol]. Mitochondrial Carrier (MC) TCDB:2.A.29.7.2, encoded by Slc25a1.
- H+ [cytosol] + isocitrate [cytosol] + oxalate [mitochondrion] => H+ [mitochondrion] + isocitrate [mitochondrion] + oxalate [cytosol]. Mitochondrial Carrier (MC) TCDB:2.A.29.7.2, encoded by Slc25a1.
- phosphate [mitochondrion] + oxalate [cytosol] <=> phosphate [cytosol] + oxalate [mitochondrion]. Mitochondrial Carrier (MC) TCDB:2.A.29.2.7, encoded by Slc25a10.
- H+ [cytosol] + citrate [cytosol] + oxalate [mitochondrion] => H+ [mitochondrion] + citrate [mitochondrion] + oxalate [cytosol]. Mitochondrial Carrier (MC) TCDB:2.A.29.7.2, encoded by Slc25a1.
- H+ [cytosol] + oxalate [mitochondrion] + cis-aconitate(3-); (1z)-prop-1-ene-1,2,3-tricarboxylat [cytosol] => H+ [mitochondrion] + oxalate [cytosol] + cis-aconitate(3-); (1z)-prop-1-ene-1,2,3-tricarboxylat [mitochondrion]. Mitochondrial Carrier (MC) TCDB:2.A.29.7.2, encoded by Slc25a1.
- H+ [cytosol] + (s)-malate(2-) [mitochondrion] + cis-aconitate(3-); (1z)-prop-1-ene-1,2,3-tricarboxylat [cytosol] => H+ [mitochondrion] + (s)-malate(2-) [cytosol] + cis-aconitate(3-); (1z)-prop-1-ene-1,2,3-tricarboxylat [mitochondrion]. Mitochondrial Carrier (MC) TCDB:2.A.29.7.2, encoded by Slc25a1.
- l-glutamine [cytosol] => l-glutamine [mitochondrion]. L-glutamine transport via electroneutral transporter, no gene assigned.
- H+ [cytosol] + l-glutamate(1-) [cytosol] <=> H+ [mitochondrion] + l-glutamate(1-) [mitochondrion]. L-glutamate reversible transport via proton symport, mitochondrial, encoded by Slc25a18 or Slc25a22.
- H+ [cytosol] + l-aspartate(1-) [mitochondrion] + l-glutamate(1-) [cytosol] <=> l-aspartate(1-) [cytosol] + H+ [mitochondrion] + l-glutamate(1-) [mitochondrion]. aspartate-glutamate mitochondrial shuttle, encoded by Slc25a12 or Slc25a13.
- l-aspartate(1-) [cytosol] + 3-sulfino-l-alanine [mitochondrion] <=> l-aspartate(1-) [mitochondrion] + 3-sulfino-l-alanine [cytosol]. cysteinesulfinate-aspartate mitochondrial shuttle, encoded by Slc25a13 or Slc25a12.
- glycine betaine [mitochondrion] <=> glycine betaine [cytosol]. Glycine betaine transport via diffusion (mitochondria to cytosol), no gene assigned.
- glycolate c2h3o3 [mitochondrion] <=> glycolate c2h3o3 [cytosol]. Transport of Glycolate, Mitochondrial, no gene assigned.
- glycerol [cytosol] <=> glycerol [mitochondrion]. glycerol transport, no gene assigned.
- guanosine [cytosol] <=> guanosine [mitochondrion]. guanosine facilated transport in mitochondria, encoded by LOC100754792.
- gtp c10h12n5o14p3 [cytosol] <=> gtp c10h12n5o14p3 [mitochondrion]. GTP diffusion in mitochondrion, encoded by Slc25a36.
- hydrosulfide [cytosol] => hydrosulfide [mitochondrion]. Hydrogen sulfide diffusion between the cytosol and mitochondria, no gene assigned.
- H+ [cytosol] + (z,z,z)-7,10,13-hexadecatrienoic acid [mitochondrion] => H+ [mitochondrion] + (z,z,z)-7,10,13-hexadecatrienoic acid [cytosol]. Transport of 7, 10, 13-Hexadecatrienoic Acid into Cytosol, encoded by Ucp1.
- (25r)-3alpha,7alpha,12alpha-trihydroxy-5beta-cholestan-26-oyl coenzyme a [cytosol] <=> (25r)-3alpha,7alpha,12alpha-trihydroxy-5beta-cholestan-26-oyl coenzyme a [mitochondrion]. 7Alpha-Hydroxycholest-4-En-3-One 12Alpha-Hydroxylase, encoded by LOC100770995.
- cholate c [mitochondrion] => cholate c [cytosol]. Cholate Coenzyme A Ligase, encoded by Slc27a5 or Slc27a2.
- 3alpha,7alpha-dihydroxy-5beta-cholestanate [cytosol] <=> 3alpha,7alpha-dihydroxy-5beta-cholestanate [mitochondrion]. Propanoyl Coenzyme A C-Acyltransferase, encoded by LOC100754813 or Hadhb or Myo5b or Acaa2.
- H+ [cytosol] + l-glutamate(1-) [cytosol] + 3-sulfino-l-alanine [mitochondrion] => H+ [mitochondrion] + l-glutamate(1-) [mitochondrion] + 3-sulfino-l-alanine [cytosol]. HMR 3864, encoded by Slc25a13 or Slc25a12.
- protoporphyrin [cytosol] <=> protoporphyrin [mitochondrion]. HMR 4756, encoded by Abcb6.
- iron (fe2+) [cytosol] => iron (fe2+) [mitochondrion]. HMR_5420, encoded by Slc25a37 or Slc25a28.
- H+ [cytosol] + succinyl coenzyme a [cytosol] <=> H+ [mitochondrion] + succinyl-coa [mitochondrion]. HMR 7757, encoded by Dbi.
- H+ [cytosol] + choloyl-coa(4-) [cytosol] <=> H+ [mitochondrion] + choloyl-coa(4-) [mitochondrion]. HMR 7758, encoded by Dbi.
- H+ [cytosol] + trans-delta-2-heptadecanoic acid [mitochondrion] => H+ [mitochondrion] + trans-delta-2-heptadecanoic acid [cytosol]. Transport of Trans-Delta-2-Heptadecanoic Acid, Mitochondrial, encoded by Ucp1.
- H+ [mitochondrial intermembrane space] => H+ [mitochondrion]. Uncoupling protein, encoded by Slc25a14 or Ucp3 or Ucp3 or LOC100758980 or Slc25a14 or Ucp1 or Slc25a27.
- indole 3 acetate c10h8no2 [cytosol] <=> indole 3 acetate c10h8no2 [mitochondrion]. Indole 3 acetate mitochondrial transport via diffusion, no gene assigned.
- inosine [cytosol] <=> inosine [mitochondrion]. inosine facilated transport in mitochondria, encoded by LOC100754792.
- itp c10h11n4o14p3 [cytosol] <=> itp(3-) [mitochondrion]. ITP diffusion in mitochondrion, encoded by Slc25a36.
- H+ [cytosol] + (s)-lactate [cytosol] <=> H+ [mitochondrion] + (s)-lactate [mitochondrion]. L-lactate transport, mitochondrial, encoded by Slc16a1.
- H+ [mitochondrion] + l-lysinium(1+) [cytosol] <=> H+ [cytosol] + l-lysinium(1+) [mitochondrion]. Lysine mitochondrial transport via ornithine carrier, encoded by Slc25a15.
- H+ [mitochondrion] + sodium [cytosol] <=> H+ [cytosol] + sodium (1+) [mitochondrion]. sodium proton antiporter (H:NA is 1:1), encoded by Slc9b2.
- 3 sodium [cytosol] + calcium(2+) [mitochondrion] <=> calcium [cytosol] + 3 sodium (1+) [mitochondrion]. calcium / sodium antiporter (1:3), mitochondrial, encoded by Slc8a3 or Slc8a1 or Slc8a2.
- amp c10h12n5o7p [cytosol] + calcium [cytosol] => amp c10h12n5o7p [mitochondrion] + calcium(2+) [mitochondrion]. AMP, calcium cotransport, encoded by Slc25a23 or Slc25a24 or Slc25a25.
- atp c10h12n5o13p3 [cytosol] + calcium [cytosol] => atp c10h12n5o13p3 [mitochondrion] + calcium(2+) [mitochondrion]. ATP, calcium cotransport, encoded by Slc25a23 or Slc25a25.
- calcium [cytosol] => calcium(2+) [mitochondrion]. Calcium uptake, mitochondrial, encoded by (Vdac3 or Vdac1 or Vdac2) and Mcub and Mcu and Micu1 and Micu2.
- sodium [cytosol] + 2-hydroxyglutarate [cytosol] <=> sodium (1+) [mitochondrion] + 2-hydroxyglutarate [mitochondrion]. Transport of 2-hydroxyglutarate, Mitochondrial, no gene assigned.
- atp c10h12n5o13p3 [cytosol] + h2o [cytosol] + phosphatidylcholine [mitochondrion] => H+ [cytosol] + phosphate [cytosol] + adp c10h12n5o10p2 [cytosol] + phosphatidylcholine [cytosol]. phosphatidylcholine flippase, encoded by (Atp8a1 or Atp8a2 or Atp8b1 or Atp8b2 or Atp8b3 or Atp8b4 or Atp9b or Atp10a or Atp10b or Atp11a or Atp11b or Atp11c) and (Tmem30a or Tmem30b).
- atp c10h12n5o13p3 [cytosol] + h2o [cytosol] + protoheme c34h30fen4o4 [mitochondrion] => H+ [cytosol] + phosphate [cytosol] + adp c10h12n5o10p2 [cytosol] + protoheme c34h30fen4o4 [cytosol]. Heme transport to cytosol via ABC system, encoded by Abcb7.
- H+ [mitochondrion] + phenylpyruvate [mitochondrion] <=> H+ [cytosol] + phenylpyruvate [cytosol]. Transport of Phenylpyruvate via Proton Symport, Mitochondrial, encoded by Mpc1 or Mpc2.
- H+ [cytosol] + phosphate [cytosol] <=> H+ [mitochondrion] + phosphate [mitochondrion]. phosphate transporter, mitochondrial, encoded by Slc25a3.
- 9-octadecenoyl-coa; cis-9-octadecenoyl-coa [cytosol] <=> 9-octadecenoyl-coa; cis-9-octadecenoyl-coa [mitochondrion]. Postulated transport reaction, no gene assigned.
- pregnenolone [cytosol] <=> pregnenolone [mitochondrion]. pregnenolone intracellular transport, no gene assigned.
- atp c10h12n5o13p3 [cytosol] + h2o [cytosol] + phosphatidylserine [cytosol] => H+ [cytosol] + phosphate [cytosol] + adp c10h12n5o10p2 [cytosol] + phosphatidylserine [mitochondrion]. phosphatidylserine flippase, encoded by Atp8a2 or Atp10a or Atp8a1.
- H+ [cytosol] + pyruvate [cytosol] <=> pyruvate [mitochondrion] + H+ [mitochondrion]. pyruvate mitochondrial transport via proton symport, encoded by Slc16a1.
- pyruvate [cytosol] <=> pyruvate [mitochondrion]. pyruvate transport, mitochondrial, encoded by Mpc1 and Mpc2.
- sarcosine c3h7no2 [cytosol] <=> sarcosine c3h7no2 [mitochondrion]. Sarcosine transport (mitochondrial), no gene assigned.
- octadecenoate (n-c18:1); cis-9-octadecenoate [mitochondrion] <=> octadecenoate (n-c18:1) [extracellular space]. SameRxns016, no gene assigned.
- behenate, docosanoate [mitochondrion] <=> behenate, docosanoate [extracellular space]. SameRxns017, no gene assigned.
- hexacosanoyl-coa (n-c26:0coa) [mitochondrion] <=> hexacosanoyl coa n c260coa c47h82n7o17p3s [cytosol]. SameRxns023, no gene assigned.
- lignocerate; tetracosanoic acid [mitochondrion] <=> lignoceric acid [cytosol]. SameRxns024, no gene assigned.
- nervonyl coa; (z)-tetracos-15-enoyl coa [mitochondrion] <=> nervonyl coenzyme a [cytosol]. SameRxns026, no gene assigned.
- tetracosapentaenoyl coenzyme a, n-3 [mitochondrion] <=> tetracosapentaenoyl coenzyme a, n-3 [cytosol]. SameRxns029, no gene assigned.
- octadecanoate (n-c18:0) [mitochondrion] <=> octadecanoate (n-c18:0) [extracellular space]. SameRxns032, no gene assigned.
- arachidate [mitochondrion] <=> arachidic acid [extracellular space]. SameRxns033, no gene assigned.
- nmn c11h14n2o8p [mitochondrion] <=> nmn c11h14n2o8p [cytosol]. SameRxns088, no gene assigned.
- nicotinate d-ribonucleotide [mitochondrion] <=> nicotinate d-ribonucleotide [cytosol]. SameRxns090, no gene assigned.
- deamino-nad+ [mitochondrion] <=> deamino-nad+ [cytosol]. SameRxns091, no gene assigned.
- didp; 2'-deoxyinosine-5'-diphosphate(3-) [mitochondrion] <=> didp; 2'-deoxyinosine-5'-diphosphate(3-) [cytosol]. SameRxns100, no gene assigned.
- ditp(4-) [mitochondrion] <=> ditp(4-) [cytosol]. SameRxns101, no gene assigned.
- idp(3-) [mitochondrion] <=> idp c10h11n4o11p2 [cytosol]. SameRxns102, no gene assigned.
- IMP [mitochondrion] <=> imp c10h11n4o8p [extracellular space]. SameRxns105, no gene assigned.
- thiocyanate [mitochondrion] => thiocyanate [cytosol]. Thiocyanate transport via diffusion (mitochondrial), no gene assigned.
- H+ [cytosol] + 7z,10z-hexadecadienoic acid [mitochondrion] => H+ [mitochondrion] + 7z,10z-hexadecadienoic acid [cytosol]. Transport of 7Z, 10Z-Hexadecadienoic Acid into Cytosol, encoded by Ucp1.
- 5,6,7,8-tetrahydrofolate [cytosol] <=> 5,6,7,8-tetrahydrofolate [mitochondrion]. 5,6,7,8-Tetrahydrofolate transport, diffusion, mitochondrial, no gene assigned.
- h2o [mitochondrion] + thiamin monophosphate [cytosol] <=> h2o [cytosol] + thiamin monophosphate [mitochondrion]. Thiamine monophosphate transport, mitochondrial, no gene assigned.
- 2 h2o [mitochondrion] + thiamine diphosphate [cytosol] => 2 h2o [cytosol] + thiamine diphosphate [mitochondrion]. Thiamine diphosphate transport in via anion antiport, mitochondria, encoded by Slc25a19.
- thymidine c10h14n2o5 [cytosol] <=> thymidine c10h14n2o5 [mitochondrion]. thymd transport, encoded by LOC100754792.
- uridine [cytosol] <=> uridine [mitochondrion]. Uridine facilitated transport in mitochondria, encoded by LOC100754792.
- Uridine 5'-triphosphate [cytosol] <=> Uridine 5'-triphosphate [mitochondrion]. UTP diffusion in mitochondrion, encoded by Slc25a36.
- ubiquinone-10 [cytosol] <=> ubiquinone-10 [mitochondrion]. transport of ubiquinone into mitochondria, no gene assigned.
- 3-phospho-d-glycerate [mitochondrion] => 3-phospho-d-glycerate [cytosol]. Postulated transport reaction, no gene assigned.
- folate [cytosol] => folate [mitochondrion]. Folate facilitated diffusion, mitochondrial, encoded by Slc25a32.
- pantetheine [mitochondrion] <=> pantetheine [cytosol]. Facilitated diffusion, no gene assigned.
- l-tyrosine [cytosol] => l-tyrosine [mitochondrion]. Tyrosine Vesicular transport, no gene assigned.
- l-cysteine [cytosol] => l-cysteine [mitochondrion]. Transport reaction, no gene assigned.
- H+ [cytosol] + l-phenylalanine [cytosol] => H+ [mitochondrion] + l-phenylalanine [mitochondrion]. Transport reaction, no gene assigned.
- trans-vaccenate [peroxisome] <=> trans-vaccenate [mitochondrion]. Transport of trans-vaccenate, mitochondrial, no gene assigned.
- cervonic acid, c22:6 n-3 [peroxisome] <=> cervonic acid, c22:6 n-3 [mitochondrion]. Transport of cervonic acid, mitochondrial, no gene assigned.
- c8:1fatty acyl-carnitine, derived from c18:4 [peroxisome] <=> c8:1fatty acyl-carnitine, derived from c18:4 [mitochondrion]. Transport of c8:1fatty acyl-carnitine, mitochondrial, no gene assigned.
- 5beta-cholestan-3alpha,7alpha,12alpha,24(s)-tetrol [cytosol] <=> 5beta-cholestan-3alpha,7alpha,12alpha,24(s)-tetrol [mitochondrion]. Transport of 5beta-cholestan-3alpha,7alpha,12alpha,24(s)-tetrol, mitochondrial, no gene assigned.
- 5beta-cholestane-3alpha,7alpha,24-triol [cytosol] <=> 5beta-cholestane-3alpha,7alpha,24-triol [mitochondrion]. Transport of 5beta-cholestane-3alpha,7alpha,24-triol, mitochondrial, no gene assigned.
- tetrahca [cytosol] <=> tetrahca [mitochondrion]. Transport of tetrahca, mitochondrial, no gene assigned.
- 3,7,24thca [cytosol] <=> 3,7,24thca [mitochondrion]. Transport of 3,7,24thca, mitochondrial, no gene assigned.
- (s)-lactaldehyde [cytosol] <=> (s)-lactaldehyde [mitochondrion]. HMR 8505, no gene assigned.
- (r)-s-lactoylglutathionate(1-) [cytosol] <=> (r)-s-lactoylglutathionate(1-) [mitochondrion]. HMR 8510, no gene assigned.
- indole 3 acetaldehyde c10h9no [cytosol] <=> indole 3 acetaldehyde c10h9no [mitochondrion]. HMR_8562, no gene assigned.
- phosphatidyl glycerol phosphate [mitochondrion] <=> phosphatidyl glycerol phosphate [cytosol]. Transport of Phosphatidyl Glycerol Phosphate, Mitochondrial, no gene assigned.
- phosphatidylglycerol(1-) [mitochondrion] <=> phosphatidylglycerol(1-) [cytosol]. Transport of Phosphatidylglycerol, Endoplasmatic Reticulum, no gene assigned.
- cardiolipin [cytosol] <=> cardiolipin [mitochondrion]. HMR 0587, no gene assigned.
- dadp c10h12n5o9p2 [cytosol] + dcdp c9h12n3o10p2 [mitochondrion] <=> dadp c10h12n5o9p2 [mitochondrion] + dcdp c9h12n3o10p2 [cytosol]. dADP transport via dCDP antiport, encoded by Slc25a19.
- dadp c10h12n5o9p2 [cytosol] + dgdp c10h12n5o10p2 [mitochondrion] <=> dgdp c10h12n5o10p2 [cytosol] + dadp c10h12n5o9p2 [mitochondrion]. dADP transport via dGDP antiport, encoded by Slc25a19.
- dadp c10h12n5o9p2 [mitochondrion] + dudp c9h11n2o11p2 [cytosol] => dadp c10h12n5o9p2 [cytosol] + dudp c9h11n2o11p2 [mitochondrion]. Transport of dUDP via dADP Antiport, encoded by Slc25a19.
- adp c10h12n5o10p2 [mitochondrion] + dadp c10h12n5o9p2 [cytosol] => adp c10h12n5o10p2 [cytosol] + dadp c10h12n5o9p2 [mitochondrion]. dADP transport via ADP antiport, encoded by Slc25a19.
- dadp c10h12n5o9p2 [mitochondrion] + dtdp c10h13n2o11p2 [cytosol] => dadp c10h12n5o9p2 [cytosol] + dtdp c10h13n2o11p2 [mitochondrion]. Transport of dTDP via dADP Antiport, encoded by Slc25a19.
- atp c10h12n5o13p3 [mitochondrion] + dadp c10h12n5o9p2 [cytosol] => atp c10h12n5o13p3 [cytosol] + dadp c10h12n5o9p2 [mitochondrion]. dADP transport via ATP antiport, encoded by Slc25a19.
- dadp c10h12n5o9p2 [mitochondrion] + dcdp c9h12n3o10p2 [cytosol] => dadp c10h12n5o9p2 [cytosol] + dcdp c9h12n3o10p2 [mitochondrion]. Transport of dCDP via dADP Antiport, encoded by Slc25a19.
- dadp c10h12n5o9p2 [cytosol] + dudp c9h11n2o11p2 [mitochondrion] <=> dadp c10h12n5o9p2 [mitochondrion] + dudp c9h11n2o11p2 [cytosol]. dADP transport via dUDP antiport, encoded by Slc25a19.
- dgdp c10h12n5o10p2 [cytosol] + dadp c10h12n5o9p2 [mitochondrion] => dadp c10h12n5o9p2 [cytosol] + dgdp c10h12n5o10p2 [mitochondrion]. Transport of dGDP via dADP Antiport, encoded by Slc25a19.
- dadp c10h12n5o9p2 [cytosol] + dtdp c10h13n2o11p2 [mitochondrion] <=> dadp c10h12n5o9p2 [mitochondrion] + dtdp c10h13n2o11p2 [cytosol]. dADP transport via dTDP antiport, encoded by Slc25a19.
- dadp c10h12n5o9p2 [mitochondrion] + dutp c9h11n2o14p3 [cytosol] => dadp c10h12n5o9p2 [cytosol] + dutp c9h11n2o14p3 [mitochondrion]. dUTP transport via dADP antiport, encoded by Slc25a19.
- dadp c10h12n5o9p2 [mitochondrion] + dttp c10h13n2o14p3 [cytosol] => dadp c10h12n5o9p2 [cytosol] + dttp c10h13n2o14p3 [mitochondrion]. dTTP transport via dADP antiport, encoded by Slc25a19.
- dctp c9h12n3o13p3 [cytosol] + dadp c10h12n5o9p2 [mitochondrion] => dadp c10h12n5o9p2 [cytosol] + dctp c9h12n3o13p3 [mitochondrion]. dCTP transport via dADP antiport, encoded by Slc25a19.
- dgtp c10h12n5o13p3 [cytosol] + dadp c10h12n5o9p2 [mitochondrion] => dadp c10h12n5o9p2 [cytosol] + dgtp c10h12n5o13p3 [mitochondrion]. dGTP transport via dADP antiport, encoded by Slc25a19.
- datp c10h12n5o12p3 [cytosol] + dadp c10h12n5o9p2 [mitochondrion] => dadp c10h12n5o9p2 [cytosol] + datp c10h12n5o12p3 [mitochondrion]. dATP transport via dADP antiport, encoded by Slc25a19.
- dtdp c10h13n2o11p2 [mitochondrion] + dudp c9h11n2o11p2 [cytosol] <=> dtdp c10h13n2o11p2 [cytosol] + dudp c9h11n2o11p2 [mitochondrion]. dUDP transport via dTDP antiport, encoded by Slc25a19.
- atp c10h12n5o13p3 [mitochondrion] + dtdp c10h13n2o11p2 [cytosol] => atp c10h12n5o13p3 [cytosol] + dtdp c10h13n2o11p2 [mitochondrion]. dTDP transport via ATP antiport, encoded by Slc25a19.
- dgdp c10h12n5o10p2 [mitochondrion] + dtdp c10h13n2o11p2 [cytosol] <=> dgdp c10h12n5o10p2 [cytosol] + dtdp c10h13n2o11p2 [mitochondrion]. dTDP transport via dGTP antiport, encoded by Slc25a19.
- dgdp c10h12n5o10p2 [mitochondrion] + dudp c9h11n2o11p2 [cytosol] <=> dgdp c10h12n5o10p2 [cytosol] + dudp c9h11n2o11p2 [mitochondrion]. dUDP transport via dGDP antiport, encoded by Slc25a19.
- dcdp c9h12n3o10p2 [cytosol] + dgdp c10h12n5o10p2 [mitochondrion] <=> dgdp c10h12n5o10p2 [cytosol] + dcdp c9h12n3o10p2 [mitochondrion]. dCDP transport via dGDP antiport, encoded by Slc25a19.
- dcdp c9h12n3o10p2 [mitochondrion] + dudp c9h11n2o11p2 [cytosol] <=> dcdp c9h12n3o10p2 [cytosol] + dudp c9h11n2o11p2 [mitochondrion]. dUDP transport via dCDP antiport, encoded by Slc25a19.
- dcdp c9h12n3o10p2 [mitochondrion] + dtdp c10h13n2o11p2 [cytosol] <=> dcdp c9h12n3o10p2 [cytosol] + dtdp c10h13n2o11p2 [mitochondrion]. dTDP transport via dCDP antiport, encoded by Slc25a19.
- dcdp c9h12n3o10p2 [cytosol] + dudp c9h11n2o11p2 [mitochondrion] => dcdp c9h12n3o10p2 [mitochondrion] + dudp c9h11n2o11p2 [cytosol]. Transport of dCDP via dUDP Antiport, encoded by Slc25a19.
- dgdp c10h12n5o10p2 [cytosol] + dcdp c9h12n3o10p2 [mitochondrion] => dcdp c9h12n3o10p2 [cytosol] + dgdp c10h12n5o10p2 [mitochondrion]. Transport of dGDP via dCDP Antiport, encoded by Slc25a19.
- dcdp c9h12n3o10p2 [cytosol] + dtdp c10h13n2o11p2 [mitochondrion] => dcdp c9h12n3o10p2 [mitochondrion] + dtdp c10h13n2o11p2 [cytosol]. Transport of dCDP via dTDP Antiport, encoded by Slc25a19.
- datp c10h12n5o12p3 [cytosol] + dcdp c9h12n3o10p2 [mitochondrion] => datp c10h12n5o12p3 [mitochondrion] + dcdp c9h12n3o10p2 [cytosol]. dATP transport via dCDP antiport, encoded by Slc25a19.
- adp c10h12n5o10p2 [mitochondrion] + dcdp c9h12n3o10p2 [cytosol] => adp c10h12n5o10p2 [cytosol] + dcdp c9h12n3o10p2 [mitochondrion]. dCDP transport via ADP antiport, encoded by Slc25a19.
- dcdp c9h12n3o10p2 [mitochondrion] + dutp c9h11n2o14p3 [cytosol] => dcdp c9h12n3o10p2 [cytosol] + dutp c9h11n2o14p3 [mitochondrion]. dUTP transport via dCDP antiport, encoded by Slc25a19.
- atp c10h12n5o13p3 [mitochondrion] + dcdp c9h12n3o10p2 [cytosol] => atp c10h12n5o13p3 [cytosol] + dcdp c9h12n3o10p2 [mitochondrion]. dCDP transport via ATP antiport, encoded by Slc25a19.
- dcdp c9h12n3o10p2 [mitochondrion] + dttp c10h13n2o14p3 [cytosol] => dcdp c9h12n3o10p2 [cytosol] + dttp c10h13n2o14p3 [mitochondrion]. dTTP transport via dCDP antiport, encoded by Slc25a19.
- dctp c9h12n3o13p3 [cytosol] + dcdp c9h12n3o10p2 [mitochondrion] => dctp c9h12n3o13p3 [mitochondrion] + dcdp c9h12n3o10p2 [cytosol]. dCTP transport via dCDP antiport, encoded by Slc25a19.
- dgtp c10h12n5o13p3 [cytosol] + dcdp c9h12n3o10p2 [mitochondrion] => dgtp c10h12n5o13p3 [mitochondrion] + dcdp c9h12n3o10p2 [cytosol]. dGTP transport via dCDP antiport, encoded by Slc25a19.
- adp c10h12n5o10p2 [mitochondrion] + dtdp c10h13n2o11p2 [cytosol] => adp c10h12n5o10p2 [cytosol] + dtdp c10h13n2o11p2 [mitochondrion]. dTDP transport via ADP antiport, encoded by Slc25a19.
- dgdp c10h12n5o10p2 [cytosol] + dtdp c10h13n2o11p2 [mitochondrion] => dgdp c10h12n5o10p2 [mitochondrion] + dtdp c10h13n2o11p2 [cytosol]. Transport of dGDP via dTDP Antiport, encoded by Slc25a19.
- dgdp c10h12n5o10p2 [mitochondrion] + dutp c9h11n2o14p3 [cytosol] => dgdp c10h12n5o10p2 [cytosol] + dutp c9h11n2o14p3 [mitochondrion]. dUTP transport via dGDP antiport, encoded by Slc25a19.
- atp c10h12n5o13p3 [mitochondrion] + dgdp c10h12n5o10p2 [cytosol] => atp c10h12n5o13p3 [cytosol] + dgdp c10h12n5o10p2 [mitochondrion]. dGDP transport via ATP antiport, encoded by Slc25a19.
- dgdp c10h12n5o10p2 [mitochondrion] + dttp c10h13n2o14p3 [cytosol] => dgdp c10h12n5o10p2 [cytosol] + dttp c10h13n2o14p3 [mitochondrion]. dTTP transport via dGDP antiport, encoded by Slc25a19.
- dgdp c10h12n5o10p2 [cytosol] + dudp c9h11n2o11p2 [mitochondrion] => dgdp c10h12n5o10p2 [mitochondrion] + dudp c9h11n2o11p2 [cytosol]. Transport of dGDP via dUDP Antiport, encoded by Slc25a19.
- dctp c9h12n3o13p3 [cytosol] + dgdp c10h12n5o10p2 [mitochondrion] => dgdp c10h12n5o10p2 [cytosol] + dctp c9h12n3o13p3 [mitochondrion]. dCTP transport via dGDP antiport, encoded by Slc25a19.
- adp c10h12n5o10p2 [mitochondrion] + dgdp c10h12n5o10p2 [cytosol] => adp c10h12n5o10p2 [cytosol] + dgdp c10h12n5o10p2 [mitochondrion]. Mitochondrial Carrier (MC) TCDB:2.A.29.16.1, encoded by Slc25a19.
- dgtp c10h12n5o13p3 [cytosol] + dgdp c10h12n5o10p2 [mitochondrion] => dgdp c10h12n5o10p2 [cytosol] + dgtp c10h12n5o13p3 [mitochondrion]. dGTP transport via dGDP antiport, encoded by Slc25a19.
- datp c10h12n5o12p3 [cytosol] + dgdp c10h12n5o10p2 [mitochondrion] => dgdp c10h12n5o10p2 [cytosol] + datp c10h12n5o12p3 [mitochondrion]. dATP transport via dGDP antiport, encoded by Slc25a19.
- adp c10h12n5o10p2 [mitochondrion] + dudp c9h11n2o11p2 [cytosol] => adp c10h12n5o10p2 [cytosol] + dudp c9h11n2o11p2 [mitochondrion]. dUDP transport via ADP antiport, encoded by Slc25a19.
- dtdp c10h13n2o11p2 [cytosol] + dudp c9h11n2o11p2 [mitochondrion] => dtdp c10h13n2o11p2 [mitochondrion] + dudp c9h11n2o11p2 [cytosol]. Transport of dTDP via dUDP Antiport, encoded by Slc25a19.
- dtdp c10h13n2o11p2 [mitochondrion] + dutp c9h11n2o14p3 [cytosol] => dtdp c10h13n2o11p2 [cytosol] + dutp c9h11n2o14p3 [mitochondrion]. dUTP transport via dTDP antiport, encoded by Slc25a19.
- dtdp c10h13n2o11p2 [mitochondrion] + dttp c10h13n2o14p3 [cytosol] => dtdp c10h13n2o11p2 [cytosol] + dttp c10h13n2o14p3 [mitochondrion]. dTTP transport via dTDP antiport, encoded by Slc25a19.
- datp c10h12n5o12p3 [cytosol] + dtdp c10h13n2o11p2 [mitochondrion] => datp c10h12n5o12p3 [mitochondrion] + dtdp c10h13n2o11p2 [cytosol]. dATP transport via dTDP antiport, encoded by Slc25a19.
- dgtp c10h12n5o13p3 [cytosol] + dtdp c10h13n2o11p2 [mitochondrion] => dgtp c10h12n5o13p3 [mitochondrion] + dtdp c10h13n2o11p2 [cytosol]. dGTP transport via dTDP antiport, encoded by Slc25a19.
- atp c10h12n5o13p3 [mitochondrion] + dudp c9h11n2o11p2 [cytosol] => atp c10h12n5o13p3 [cytosol] + dudp c9h11n2o11p2 [mitochondrion]. dUDP transport via ATP antiport, encoded by Slc25a19.
- dudp c9h11n2o11p2 [mitochondrion] + dutp c9h11n2o14p3 [cytosol] => dudp c9h11n2o11p2 [cytosol] + dutp c9h11n2o14p3 [mitochondrion]. dUTP transport via dUDP antiport, encoded by Slc25a19.
- dudp c9h11n2o11p2 [mitochondrion] + dttp c10h13n2o14p3 [cytosol] => dudp c9h11n2o11p2 [cytosol] + dttp c10h13n2o14p3 [mitochondrion]. dTTP transport via dUDP antiport, encoded by Slc25a19.
- datp c10h12n5o12p3 [cytosol] + dudp c9h11n2o11p2 [mitochondrion] => datp c10h12n5o12p3 [mitochondrion] + dudp c9h11n2o11p2 [cytosol]. dATP transport via dUDP antiport, encoded by Slc25a19.
- dctp c9h12n3o13p3 [cytosol] + dudp c9h11n2o11p2 [mitochondrion] => dctp c9h12n3o13p3 [mitochondrion] + dudp c9h11n2o11p2 [cytosol]. dCTP transport via dUDP antiport, encoded by Slc25a19.
- dgtp c10h12n5o13p3 [cytosol] + dudp c9h11n2o11p2 [mitochondrion] => dgtp c10h12n5o13p3 [mitochondrion] + dudp c9h11n2o11p2 [cytosol]. dGTP transport via dUDP antiport, encoded by Slc25a19.
- H+ [cytosol] + calciol; (+)-vitamin d3 [cytosol] <=> H+ [mitochondrion] + calciol; (+)-vitamin d3 [mitochondrion]. HMR_2116, encoded by Fosl1.
- calciol; (+)-vitamin d3 [mitochondrion] <=> calciol; (+)-vitamin d3 [cytosol]. Vitamin D3 transport from mitochondria, encoded by Fosl1.
- H+ [cytosol] + 2-oxobutanoate [cytosol] => H+ [mitochondrion] + 2-oxobutanoate [mitochondrion]. TCDB:2.A.1.13.5 TCDB:2.A.1.13.1, encoded by Slc16a7 or Slc16a1.
- H+ [cytosol] + 2-oxobutanoate [mitochondrion] => H+ [mitochondrion] + 2-oxobutanoate [cytosol]. TCDB:2.A.1.13.5 TCDB:2.A.1.13.1, encoded by Slc16a7 or Slc16a1.